mko_add_c0_from_modelseed (xinlia/BuildGEM): Vitamin B6 metabolism
Organism: Methylomonas koyamae
4 reactions.
The model file names no subsystems; reactions are grouped by the subsystem or pathway that their identifiers have in BiGG, VMH, KEGG or MetaCyc, so a group may be only a fragment of its pathway.

1. O-Phospho-4-hydroxy-L-threonine phospho-lyase (adding water), EC 4.2.3.1
   4-(Phosphonooxy)-threonine + H2O => 4-Hydroxy-L-threonine + Phosphate  (cytosol)

2. NAD-dependent threonine 4-phosphate dehydrogenase, EC 1.1.1.262
   NAD + 4-(Phosphonooxy)-threonine => 2-Amino-3-oxo-4-phosphonooxybutyrate + NADH + H+  (cytosol)

3. O-Phospho-4-hydroxy-L-threonine:2-oxoglutarate aminotransferase, EC 2.6.1.52
   2-Oxoglutarate + 4-(Phosphonooxy)-threonine <=> 2-Oxo-3-hydroxy-4-phosphobutanoate + L-Glutamate  (cytosol)

4. pyridoxine 5'-phosphate synthase, EC 2.6.99.2
   3-Amino-2-oxopropyl phosphate + 1-deoxy-D-xylulose5-phosphate => Pyridoxine phosphate + 2 H2O + Phosphate + H+  (cytosol)